# Nitrogen metabolism - Burkholderia vietnamiensis LMG 10929
KEGG pathway bve00910
Organism: Burkholderia vietnamiensis LMG 10929 (Prokaryotes > Bacteria > Betaproteobacteria > Burkholderia)
Derived from the reference map by orthology, which does not show that the pathway is active here.
Class: Metabolism > Energy metabolism

[Dissimilatory nitrate reduction, nitrate => ammonia (module M00530, complete in this genome)]
Step 1: Nitrate => Nitrite. Nitrite + Acceptor + H2O <=> Nitrate + Reduced acceptor (R00798, EC 1.7.99.-). Catalysed by nitrate reductase / nitrite oxidoreductase, alpha subunit: AK36_5148; nitrate reductase / nitrite oxidoreductase, beta subunit: narH (AK36_5149); nitrate reductase gamma subunit: narI (AK36_5151). Alternatively: Nitrate + Hydroquinone <=> Nitrite + Quinone + H2O (R09497, EC 1.7.5.1). Catalysed by nitrate reductase / nitrite oxidoreductase, alpha subunit: AK36_5148; nitrate reductase / nitrite oxidoreductase, beta subunit: narH; nitrate reductase gamma subunit: narI.
Step 2: Nitrite => Ammonia. Ammonia + 3 NAD+ + 2 H2O <=> Nitrite + 3 NADH + 3 H+ (R00787, EC 1.7.1.15). Catalysed by nitrite reductase (NADH) large subunit: nirB (AK36_3845); nitrite reductase (NADH) small subunit: nirD (AK36_3846).

[Further reactions]
- Nitrogen => Ammonia. 16 ATP + Nitrogen + 8 Reduced ferredoxin + 8 H+ + 16 H2O <=> 16 Orthophosphate + 16 ADP + 8 Oxidized ferredoxin + 2 Ammonia + Hydrogen (R05185, EC 1.18.6.1). Catalysed by nitrogenase molybdenum-iron protein alpha chain: nifD (AK36_5493); nitrogenase iron protein NifH: nifH (AK36_5492); nitrogenase molybdenum-iron protein beta chain: nifK (AK36_5494).
- Ammonia => L-Glutamine. ATP + L-Glutamate + Ammonia <=> ADP + Orthophosphate + L-Glutamine (R00253, EC 6.3.1.2). Catalysed by glutamine synthetase: AK36_1728, glnA (AK36_1739), AK36_3510, AK36_921.
- L-Glutamate <=> Ammonia. L-Glutamate + NAD+ + H2O <=> 2-Oxoglutarate + Ammonia + NADH + H+ (R00243, EC 1.4.1.2, 1.4.1.3). Catalysed by glutamate dehydrogenase (NAD(P)+): AK36_172; glutamate dehydrogenase: AK36_3690.
- L-Glutamate <=> Ammonia. L-Glutamate + NADP+ + H2O <=> 2-Oxoglutarate + Ammonia + NADPH + H+ (R00248, EC 1.4.1.13, 1.4.1.3). Catalysed by glutamate dehydrogenase (NAD(P)+): AK36_172; glutamate synthase (NADPH) large chain: AK36_433; glutamate synthase (NADPH) small chain: gltD (AK36_432).
- L-Glutamine => L-Glutamate. 2 L-Glutamate + NADP+ <=> L-Glutamine + 2-Oxoglutarate + NADPH + H+ (R00114, EC 1.4.1.13). Catalysed by glutamate synthase (NADPH) large chain: AK36_433; glutamate synthase (NADPH) small chain: gltD.
- CO2 => HCO3-. HCO3- + H+ <=> CO2 + H2O (R10092, EC 4.2.1.1). Catalysed by carbonic anhydrase: AK36_1624, AK36_2468, cynT (AK36_5395), cynT (AK36_5519), AK36_980; carbonic anhydrase: AK36_1785.
- HCO3- + Cyanate => Carbamate. Cyanate + H+ + HCO3- <=> CO2 + Carbamate (R03546, EC 4.2.1.104). Catalysed by cyanate lyase: AK36_5518.
- Hydroxylamine => Ammonia. Ammonia + NAD+ + H2O <=> Hydroxylamine + NADH + H+ (R00143, EC 1.7.99.1). Catalysed by hydroxylamine reductase: hcp (AK36_3675).
- 2-Nitropropane => Nitrite. Ethylnitronate + Oxygen + Reduced FMN <=> Acetaldehyde + Nitrite + FMN + H2O (R00025, EC 1.13.12.16). Catalysed by nitronate monooxygenase: AK36_2172, AK36_2225, AK36_562, AK36_946.
- Nitrile => Ammonia. Nitrile + 2 H2O <=> Carboxylate + Ammonia (R00540, EC 3.5.5.1). Catalysed by nitrilase: AK36_140, AK36_5522.

[Modules complete in this genome]
- Dissimilatory nitrate reduction, nitrate => ammonia (M00530)
- Nitrogen fixation, nitrogen => ammonia (M00175)
